A KEGG organism pathway
Organism: Leuconostoc mesenteroides KFRI-MG (Prokaryotes > Bacteria > Bacilli > Leuconostoc)
Genes are placed on KEGG's reference pathway by orthology. The organism may not use every step.

[Reaction sequence 1]
Step 1: Ascorbate => L-Ascorbate 6-phosphate. Protein N(pi)-phospho-L-histidine + Ascorbate <=> Protein histidine + L-Ascorbate 6-phosphate (R07671, EC 2.7.1.194). Catalysed by ascorbate PTS system EIIA or EIIAB component: LMES_1745; ascorbate PTS system EIIB component: LMES_1743; ascorbate PTS system EIIC component: LMES_1744.
Step 2: L-Ascorbate 6-phosphate => 3-Dehydro-L-gulonate 6-phosphate. L-Ascorbate 6-phosphate + H2O <=> 3-Dehydro-L-gulonate 6-phosphate (R07677, EC 3.1.1.-). Catalysed by L-ascorbate 6-phosphate lactonase: LMES_1746.
Step 3: 3-Dehydro-L-gulonate 6-phosphate => L-Xylulose 5-phosphate. 3-Dehydro-L-gulonate 6-phosphate + H+ <=> L-Xylulose 5-phosphate + CO2 (R07125, EC 4.1.1.85). Catalysed by 3-dehydro-L-gulonate-6-phosphate decarboxylase: LMES_1742.
Step 4: L-Xylulose 5-phosphate => L-Ribulose 5-phosphate. L-Ribulose 5-phosphate <=> L-Xylulose 5-phosphate (R03244, EC 5.1.3.22). Catalysed by L-ribulose-5-phosphate 3-epimerase: LMES_1741.
Step 5: L-Ribulose 5-phosphate <=> D-Xylulose 5-phosphate (R05850, EC 5.1.3.4). Catalysed by L-ribulose-5-phosphate 4-epimerase: LMES_1740, LMES_0781.

This pathway is Ascorbate and aldarate metabolism - Leuconostoc mesenteroides KFRI-MG.
KEGG pathway lmk00053
Class: Metabolism > Carbohydrate metabolism

[Modules complete in this genome]
* Ascorbate degradation, ascorbate => D-xylulose-5P (M00550)
